Pathway: Aminoacyl-tRNA biosynthesis - Streptomyces sp. RLB1-33
KEGG pathway strl00970
Organism: Streptomyces sp. RLB1-33 (Prokaryotes > Bacteria > Actinomycetota > Streptomyces)
The steps and any description are KEGG's general ones. This genome's genes are matched to them by orthology.
Class: Genetic Information Processing > Translation

Reactions:
  L-Asparaginyl-tRNA(Asn) => L-Aspartyl-tRNA(Asn). L-Asparaginyl-tRNA(Asn) + L-Glutamate + Orthophosphate + ADP <=> L-Aspartyl-tRNA(Asn) + L-Glutamine + ATP + H2O (R04212, EC 6.3.5.6). Catalysed by aspartyl-tRNA(Asn)/glutamyl-tRNA(Gln) amidotransferase subunit A: gatA (HEP84_35015); aspartyl-tRNA(Asn)/glutamyl-tRNA(Gln) amidotransferase subunit B: gatB (HEP84_35025); aspartyl-tRNA(Asn)/glutamyl-tRNA(Gln) amidotransferase subunit C: gatC (HEP84_35010).
  Glutaminyl-tRNA => L-Glutamyl-tRNA(Gln). Glutaminyl-tRNA + L-Glutamate + Orthophosphate + ADP <=> L-Glutamyl-tRNA(Gln) + L-Glutamine + ATP + H2O (R03905, EC 6.3.5.7). Catalysed by aspartyl-tRNA(Asn)/glutamyl-tRNA(Gln) amidotransferase subunit A: gatA; aspartyl-tRNA(Asn)/glutamyl-tRNA(Gln) amidotransferase subunit B: gatB; aspartyl-tRNA(Asn)/glutamyl-tRNA(Gln) amidotransferase subunit C: gatC.
  L-Glutamate => L-Glutamyl-tRNA(Glu). tRNA(Glu) + L-Glutamate + ATP <=> L-Glutamyl-tRNA(Glu) + Diphosphate + AMP (R05578, EC 6.1.1.17). Catalysed by glutamyl-tRNA synthetase: gltX (HEP84_35365).

Other genes on the map:
  HEP84_19345: tRNA-Ala [K14218]
  HEP84_19375: tRNA-Ala [K14218]
  HEP84_22880: tRNA-Ala [K14218]
  HEP84_26600: tRNA-Ala [K14218]
  HEP84_20140: tRNA-Arg [K14219]
  HEP84_23095: tRNA-Arg [K14219]
  HEP84_25635: tRNA-Arg [K14219]
  HEP84_34185: tRNA-Arg [K14219]
  HEP84_18630: tRNA-Asn [K14220]
  HEP84_18635: tRNA-Asn [K14220]
  HEP84_25230: tRNA-Asp [K14221]
  HEP84_25255: tRNA-Asp [K14221]
  HEP84_12740: tRNA-Cys [K14222]
  HEP84_21430: tRNA-Cys [K14222]
  HEP84_22570: tRNA-Gln [K14223]
  HEP84_35375: tRNA-Gln [K14223]
  HEP84_35390: tRNA-Gln [K14223]
  HEP84_25225: tRNA-Glu [K14224]
  HEP84_35380: tRNA-Glu [K14224]
  HEP84_35385: tRNA-Glu [K14224]
  HEP84_35395: tRNA-Glu [K14224]
  HEP84_12735: tRNA-Gly [K14225]
  HEP84_19645: tRNA-Gly [K14225]
  HEP84_25330: tRNA-Gly [K14225]
  HEP84_25335: tRNA-Gly [K14225]
  HEP84_25360: tRNA-Gly [K14225]
  HEP84_27870: tRNA-Gly [K14225]
  HEP84_43455: tRNA-Ala [K14225]
  HEP84_20685: tRNA-His [K14226]
  HEP84_26570: tRNA-Ile [K14227]
  HEP84_13740: tRNA-Leu [K14228]
  HEP84_15890: tRNA-Leu [K14228]
  HEP84_21235: tRNA-Leu [K14228]
  HEP84_22335: tRNA-Leu [K14228]
  HEP84_26695: tRNA-Leu [K14228]
  HEP84_41585: tRNA-Leu [K14228]
  HEP84_20800: tRNA-Lys [K14229]
  HEP84_20870: tRNA-Lys [K14229]
  HEP84_20935: tRNA-Lys [K14229]
  HEP84_25195: tRNA-Lys [K14229]
  HEP84_06165: tRNA-Met [K14230]
  HEP84_18625: tRNA-Ile [K14230]
  HEP84_25175: tRNA-Met [K14230]
  HEP84_30255: tRNA-Met [K14230]
  HEP84_33425: tRNA-Met [K14230]
  HEP84_33435: tRNA-Met [K14230]
  HEP84_49190: tRNA-Met [K14230]
  HEP84_25235: tRNA-Phe [K14231]
  HEP84_19640: tRNA-Pro [K14232]
  HEP84_28520: tRNA-Pro [K14232]
  HEP84_43955: tRNA-Pro [K14232]
  HEP84_44120: tRNA-Pro [K14232]
  HEP84_44220: tRNA-Pro [K14232]
  HEP84_25395: tRNA-Ser [K14233]
  HEP84_25500: tRNA-Ser [K14233]
  HEP84_25875: tRNA-Ser [K14233]
  HEP84_25950: tRNA-Ser [K14233]
  HEP84_26170: tRNA-Ser [K14233]
  HEP84_24420: tRNA-Thr [K14234]
  HEP84_28745: tRNA-Thr [K14234]
  HEP84_30250: tRNA-Thr [K14234]
  HEP84_36760: tRNA-Thr [K14234]
  HEP84_30315: tRNA-Trp [K14235]
  HEP84_43475: tRNA-Trp [K14235]
  HEP84_30210: tRNA-Tyr [K14236]
  HEP84_12645: tRNA-Val [K14237]
  HEP84_12685: tRNA-Val [K14237]
  HEP84_12745: tRNA-Val [K14237]
  HEP84_12750: tRNA-Val [K14237]
  HEP84_12755: tRNA-Val [K14237]
  HEP84_18000: tRNA-Val [K14237]
